GCA_013304445.1 (dienerlab/2026_strain_course): NAD salvage pathway I (PNC VI cycle)
Organism: an organism or community that the file does not name
8 reactions and 3 genes.

reaction | equation | compartment | EC | gene rule | PMID
rxn00076_c0: NAD+ phosphohydrolase | H2O + NAD → 2 H+ + AMP + Nicotinamide ribonucleotide | cytosol | 3.6.1.23, 3.6.1.9 | JAAITA010000005_1_78 | -
rxn00105_c0: ATP:nicotinamide-nucleotide adenylyltransferase | ATP + Nicotinamide ribonucleotide ⇌ PPi + NAD | cytosol | 2.7.7.18 | - | -
rxn01265_c0: Nicotinate D-ribonucleotide:diphosphate phosphoribosyltransferase | PRPP + Niacin → PPi + Nicotinate ribonucleotide | cytosol | 6.3.4.21 | JAAITA010000009_1_55 | -
rxn02155_c0: ATP:nicotinamide-nucleotide adenylyltransferase | ATP + Nicotinate ribonucleotide ⇌ PPi + Deamido-NAD | cytosol | 2.7.7.18 | - | -
rxn00138_c0: deamido-NAD+:ammonia ligase (AMP-forming) | NH3 + ATP + Deamido-NAD → PPi + 2 H+ + NAD + AMP | cytosol | 6.3.5.1 | JAAITA010000006_1_57 | -
rxn00190_c0: Deamido-NAD+:L-glutamine amido-ligase (AMP-forming) | H2O + ATP + L-Glutamine + Deamido-NAD → PPi + 2 H+ + NAD + AMP + L-Glutamate | cytosol | 6.3.5.1 | JAAITA010000006_1_57 | -
rxn02154_c0: Deamino-NAD+ nucleotidohydrolase | H2O + Deamido-NAD → 2 H+ + AMP + Nicotinate ribonucleotide | cytosol | 3.6.1.23, 3.6.1.9 | JAAITA010000005_1_78 | -
rxn08981_c0: nicotinic acid mononucleotide pyrophosphorylase | H2O + ATP + PRPP + Niacin → PPi + Phosphate + H+ + ADP + Nicotinate ribonucleotide | cytosol | 6.3.4.21 | JAAITA010000009_1_55 | -